A KEGG organism pathway
Organism: Allobosea sp. NBC_00550 (Prokaryotes > Bacteria > Alphaproteobacteria > Allobosea)
Derived from the reference map by orthology, which does not show that the pathway is active here.
Only part of this genome's gene assignments is listed here.

## Reaction sequence 1 (genes listed for only part of it)
1. Glycerone phosphate <=> D-Glyceraldehyde 3-phosphate. D-Glyceraldehyde 3-phosphate <=> Glycerone phosphate (R01015, EC 5.3.1.1). Catalysed by triosephosphate isomerase (TIM): tpiA (NWE53_05700).
2. D-Glyceraldehyde 3-phosphate <=> 3-Phospho-D-glyceroyl phosphate. D-Glyceraldehyde 3-phosphate + Orthophosphate + NAD+ <=> 3-Phospho-D-glyceroyl phosphate + NADH + H+ (R01061, EC 1.2.1.12). Catalysed by glyceraldehyde 3-phosphate dehydrogenase (phosphorylating): gap (NWE53_13665).
3. 3-Phospho-D-glyceroyl phosphate <=> 3-Phospho-D-glycerate. Reaction R01512.
4. 3-Phospho-D-glycerate <=> 2-Phospho-D-glycerate. 2-Phospho-D-glycerate <=> 3-Phospho-D-glycerate (R01518, EC 5.4.2.12). Catalysed by 2,3-bisphosphoglycerate-independent phosphoglycerate mutase: gpmI (NWE53_13475).
5. 2-Phospho-D-glycerate <=> Phosphoenolpyruvate. 2-Phospho-D-glycerate <=> Phosphoenolpyruvate + H2O (R00658, EC 4.2.1.11). Catalysed by enolase 1/2/3: eno (NWE53_03745).
6. Phosphoenolpyruvate => Pyruvate. ATP + Pyruvate <=> ADP + Phosphoenolpyruvate (R00200, EC 2.7.1.40). Catalysed by pyruvate kinase: pyk (NWE53_16165).

## Reaction sequence 2
1. beta-D-Glucose 6-phosphate => D-Glucono-1,5-lactone 6-phosphate. beta-D-Glucose 6-phosphate + NADP+ <=> D-Glucono-1,5-lactone 6-phosphate + NADPH + H+ (R02736, EC 1.1.1.363, 1.1.1.49). Catalysed by glucose-6-phosphate 1-dehydrogenase: zwf (NWE53_25780). Alternatively: beta-D-Glucose 6-phosphate + NAD+ <=> D-Glucono-1,5-lactone 6-phosphate + NADH + H+ (R10907, EC 1.1.1.363). Catalysed by glucose-6-phosphate 1-dehydrogenase: zwf.
2. D-Glucono-1,5-lactone 6-phosphate => 6-Phospho-D-gluconate. D-Glucono-1,5-lactone 6-phosphate + H2O <=> 6-Phospho-D-gluconate (R02035, EC 3.1.1.31). Catalysed by 6-phosphogluconolactonase: pgl (NWE53_25785).
3. 6-Phospho-D-gluconate => D-Ribulose 5-phosphate. 6-Phospho-D-gluconate + NADP+ <=> D-Ribulose 5-phosphate + CO2 + NADPH + H+ (R01528, EC 1.1.1.44). Catalysed by 6-phosphogluconate dehydrogenase: gnd (NWE53_03955). Alternatively: 6-Phospho-D-gluconate + NAD+ <=> D-Ribulose 5-phosphate + CO2 + NADH + H+ (R10221, EC 1.1.1.343). Catalysed by 6-phosphogluconate dehydrogenase: gnd.

## Reaction sequence 3 (genes listed for only part of it)
1. 2-Oxoglutarate + Enzyme N6-(lipoyl)lysine => [Dihydrolipoyllysine-residue succinyltransferase] S-succinyldihydrolipoyllysine. Reaction R00621 then R03316 or R01700.
2. [Dihydrolipoyllysine-residue succinyltransferase] S-succinyldihydrolipoyllysine => Succinyl-CoA + Enzyme N6-(dihydrolipoyl)lysine. Succinyl-CoA + Enzyme N6-(dihydrolipoyl)lysine <=> CoA + [Dihydrolipoyllysine-residue succinyltransferase] S-succinyldihydrolipoyllysine (R02570, EC 2.3.1.61). Catalysed by 2-oxoglutarate dehydrogenase E2 component (dihydrolipoamide succinyltransferase): odhB (NWE53_14030).
3. Enzyme N6-(dihydrolipoyl)lysine => Enzyme N6-(lipoyl)lysine. Enzyme N6-(dihydrolipoyl)lysine + NAD+ <=> Enzyme N6-(lipoyl)lysine + NADH + H+ (R07618, EC 1.8.1.4). Catalysed by dihydrolipoyl dehydrogenase: lpdA (NWE53_05970), lpdA (NWE53_14010), lpdA (NWE53_23030).
4. Succinyl-CoA <=> Succinate. ATP + Succinate + CoA <=> ADP + Orthophosphate + Succinyl-CoA (R00405, EC 6.2.1.5). Catalysed by succinyl-CoA synthetase alpha subunit: sucD (NWE53_14040); succinyl-CoA synthetase beta subunit: sucC (NWE53_14045).
5. Succinate <=> Fumarate. Quinone + Succinate <=> Hydroquinone + Fumarate (R02164, EC 1.3.5.1). Catalysed by succinate dehydrogenase flavoprotein subunit: sdhA (NWE53_17935); succinate dehydrogenase cytochrome b subunit: sdhC (NWE53_17945); succinate dehydrogenase membrane anchor subunit: sdhD (NWE53_17940).
6. Fumarate <=> (S)-Malate. (S)-Malate <=> Fumarate + H2O (R01082, EC 4.2.1.2). Catalysed by fumarate hydratase, class II: fumC (NWE53_09770).
7. (S)-Malate <=> Oxaloacetate. (S)-Malate + NAD+ <=> Oxaloacetate + NADH + H+ (R00342, EC 1.1.1.37). Catalysed by malate dehydrogenase: mdh (NWE53_14050).

## Reaction sequence 4
1. 3-Phospho-D-glycerate => 3-Phosphonooxypyruvate. 3-Phospho-D-glycerate + NAD+ <=> 3-Phosphonooxypyruvate + NADH + H+ (R01513, EC 1.1.1.95). Catalysed by D-3-phosphoglycerate dehydrogenase / 2-oxoglutarate reductase: serA (NWE53_14215), serA (NWE53_17440).
2. 3-Phosphonooxypyruvate => O-Phospho-L-serine. O-Phospho-L-serine + 2-Oxoglutarate <=> 3-Phosphonooxypyruvate + L-Glutamate (R04173, EC 2.6.1.52). Catalysed by phosphoserine aminotransferase: NWE53_14210.
3. O-Phospho-L-serine => L-Serine. O-Phospho-L-serine + H2O <=> L-Serine + Orthophosphate (R00582, EC 3.1.3.3). Catalysed by phosphoserine phosphatase: serB (NWE53_09705).

## Reaction sequence 5 (genes listed for only part of it)
1. Acetyl-CoA + Oxaloacetate <=> Citrate. Citrate + CoA <=> Acetyl-CoA + H2O + Oxaloacetate (R00351, EC 2.3.3.1). Catalysed by citrate synthase: NWE53_25645.
2. Citrate => cis-Aconitate. Citrate <=> cis-Aconitate + H2O (R01325, EC 4.2.1.3). Catalysed by aconitate hydratase A / 2-methylisocitrate dehydratase: acnA (NWE53_18705), acnA (NWE53_21695).
3. cis-Aconitate => Isocitrate. Isocitrate <=> cis-Aconitate + H2O (R01900, EC 4.2.1.3). Catalysed by aconitate hydratase A / 2-methylisocitrate dehydratase: acnA.
4. Isocitrate => Glyoxylate. Reaction R00479.
5. Acetyl-CoA + Glyoxylate <=> (S)-Malate. (S)-Malate + CoA <=> Acetyl-CoA + H2O + Glyoxylate (R00472, EC 2.3.3.9). Catalysed by malate synthase: aceB (NWE53_13410).
6. (S)-Malate <=> Oxaloacetate. Reaction R00342 (mdh), as in step 7 of reaction sequence 3.

## Reaction sequence 6
1. L-Serine => O-Acetyl-L-serine. L-Serine + Acetyl-CoA <=> O-Acetyl-L-serine + CoA (R00586, EC 2.3.1.30). Catalysed by serine O-acetyltransferase: cysE (NWE53_08520).
2. O-Acetyl-L-serine + Hydrogen sulfide => L-Cysteine. O-Acetyl-L-serine + Hydrogen sulfide <=> L-Cysteine + Acetate (R00897, EC 2.5.1.47). Catalysed by cysteine synthase: cysK (NWE53_19875).

## Reaction sequence 7 (genes listed for only part of it)
1. CO2 + D-Ribulose 1,5-bisphosphate => 3-Phospho-D-glycerate. Reaction R00024.
2. 3-Phospho-D-glycerate <=> 3-Phospho-D-glyceroyl phosphate. Reaction R01512.
3. 3-Phospho-D-glyceroyl phosphate <=> D-Glyceraldehyde 3-phosphate. Reaction R01061 (gap), as in step 2 of reaction sequence 1.
4. D-Glyceraldehyde 3-phosphate <=> Glycerone phosphate. Reaction R01015 (tpiA), as in step 1 of reaction sequence 1.
5. D-Glyceraldehyde 3-phosphate + Glycerone phosphate <=> D-Fructose 1,6-bisphosphate. D-Fructose 1,6-bisphosphate <=> Glycerone phosphate + D-Glyceraldehyde 3-phosphate (R01068, EC 4.1.2.13). Catalysed by fructose-bisphosphate aldolase, class II: fba (NWE53_13685).
6. D-Fructose 1,6-bisphosphate => D-Fructose 6-phosphate. D-Fructose 1,6-bisphosphate + H2O <=> D-Fructose 6-phosphate + Orthophosphate (R00762, EC 3.1.3.11). Catalysed by fructose-1,6-bisphosphatase II / sedoheptulose-1,7-bisphosphatase: glpX (NWE53_02825).
7. D-Fructose 6-phosphate + D-Glyceraldehyde 3-phosphate <=> D-Erythrose 4-phosphate + D-Xylulose 5-phosphate. Reaction R01067.
8. D-Erythrose 4-phosphate + Glycerone phosphate => Sedoheptulose 1,7-bisphosphate. Sedoheptulose 1,7-bisphosphate <=> Glycerone phosphate + D-Erythrose 4-phosphate (R01829, EC 4.1.2.13). Catalysed by fructose-bisphosphate aldolase, class II: fba.
9. From the product of step 7: D-Erythrose 4-phosphate + D-Fructose 6-phosphate <=> Sedoheptulose 7-phosphate + D-Glyceraldehyde 3-phosphate. Reaction R08575.
10. From the product of step 8: Sedoheptulose 1,7-bisphosphate => Sedoheptulose 7-phosphate. Sedoheptulose 1,7-bisphosphate + H2O <=> Sedoheptulose 7-phosphate + Orthophosphate (R01845, EC 3.1.3.11, 3.1.3.37). Catalysed by fructose-1,6-bisphosphatase II / sedoheptulose-1,7-bisphosphatase: glpX.
11. Sedoheptulose 7-phosphate + D-Glyceraldehyde 3-phosphate <=> D-Ribose 5-phosphate + D-Xylulose 5-phosphate. Reaction R01641.
12. D-Ribose 5-phosphate <=> D-Ribulose 5-phosphate (R01056, EC 5.3.1.6). Catalysed by ribose 5-phosphate isomerase A: rpiA (NWE53_01430); ribose 5-phosphate isomerase B: rpiB (NWE53_07050).
13. From the product of step 11: D-Xylulose 5-phosphate <=> D-Ribulose 5-phosphate. D-Ribulose 5-phosphate <=> D-Xylulose 5-phosphate (R01529, EC 5.1.3.1). Catalysed by ribulose-phosphate 3-epimerase: rpe (NWE53_08830).
14. D-Ribulose 5-phosphate => D-Ribulose 1,5-bisphosphate. Reaction R01523.

## Reaction sequence 8
1. Glycine + Lipoylprotein <=> [Protein]-S8-aminomethyldihydrolipoyllysine + CO2 (R03425, EC 1.4.4.2). Catalysed by glycine cleavage system P protein (glycine dehydrogenase) subunit 1: gcvPA (NWE53_26260).
2. [Protein]-S8-aminomethyldihydrolipoyllysine + Tetrahydrofolate <=> Dihydrolipoylprotein + 5,10-Methylenetetrahydrofolate + Ammonia (R04125, EC 2.1.2.10). Catalysed by glycine cleavage system T protein (aminomethyltransferase): gcvT (NWE53_26250).
3. Dihydrolipoylprotein => Lipoylprotein. Dihydrolipoylprotein + NAD+ <=> Lipoylprotein + NADH + H+ (R03815, EC 1.8.1.4). Catalysed by dihydrolipoyl dehydrogenase: lpdA.
4. From the substrate of step 2: Glycine + Tetrahydrofolate => Ammonia + 5,10-Methylenetetrahydrofolate. Glycine + Tetrahydrofolate + NAD+ <=> 5,10-Methylenetetrahydrofolate + Ammonia + CO2 + NADH + H+ (R01221, EC 1.4.1.27). Catalysed by glycine cleavage system P protein (glycine dehydrogenase) subunit 1: gcvPA; dihydrolipoyl dehydrogenase: lpdA; glycine cleavage system T protein (aminomethyltransferase): gcvT; glycine cleavage system H protein: gcvH (NWE53_26255).

## Reaction sequence 9 (genes listed for only part of it)
1. Phosphoenolpyruvate => Oxaloacetate. Orthophosphate + Oxaloacetate <=> H2O + Phosphoenolpyruvate + CO2 (R00345, EC 4.1.1.31). Catalysed by phosphoenolpyruvate carboxylase: NWE53_08575.
2. Oxaloacetate <=> L-Aspartate. Reaction R00355.
3. L-Aspartate <=> Oxaloacetate. Reaction R00355.
4. Oxaloacetate => Phosphoenolpyruvate. ATP + Oxaloacetate <=> ADP + Phosphoenolpyruvate + CO2 (R00341, EC 4.1.1.49). Catalysed by phosphoenolpyruvate carboxykinase (ATP): NWE53_23160.

## Reaction sequence 10 (genes listed for only part of it)
1. Propanoyl-CoA => (S)-Methylmalonyl-CoA. Reaction R01859.
2. (S)-Methylmalonyl-CoA => (R)-Methylmalonyl-CoA. (R)-Methylmalonyl-CoA <=> (S)-Methylmalonyl-CoA (R02765, EC 5.1.99.1). Catalysed by methylmalonyl-CoA/ethylmalonyl-CoA epimerase: mce (NWE53_06860).
3. (R)-Methylmalonyl-CoA <=> Succinyl-CoA (R00833, EC 5.4.99.2). Catalysed by methylmalonyl-CoA mutase: scpA (NWE53_00640), NWE53_00650.

## Further reactions
* Acetyl-CoA => Malonyl-CoA. ATP + Acetyl-CoA + HCO3- <=> ADP + Orthophosphate + Malonyl-CoA (R00742, EC 6.4.1.2). Catalysed by acetyl-CoA carboxylase, biotin carboxylase subunit: accC (NWE53_04705); acetyl-CoA carboxylase carboxyl transferase subunit beta: accD (NWE53_02895), accD (NWE53_20895); acetyl-CoA carboxylase biotin carboxyl carrier protein: accB (NWE53_04710).
* 3-Hydroxypropionyl-CoA => Propenoyl-CoA. 3-Hydroxypropionyl-CoA <=> Propenoyl-CoA + H2O (R03045, EC 4.2.1.17). Catalysed by 3-hydroxyacyl-CoA dehydrogenase / enoyl-CoA hydratase / 3-hydroxybutyryl-CoA epimerase: NWE53_25885.
* Crotonoyl-CoA <=> (S)-3-Hydroxybutanoyl-CoA. (S)-3-Hydroxybutanoyl-CoA <=> Crotonoyl-CoA + H2O (R03026, EC 4.2.1.17). Catalysed by 3-hydroxyacyl-CoA dehydrogenase / enoyl-CoA hydratase / 3-hydroxybutyryl-CoA epimerase: NWE53_25885.
* (S)-3-Hydroxybutanoyl-CoA <=> Acetoacetyl-CoA. (S)-3-Hydroxybutanoyl-CoA + NAD+ <=> Acetoacetyl-CoA + NADH + H+ (R01975, EC 1.1.1.35). Catalysed by 3-hydroxyacyl-CoA dehydrogenase / enoyl-CoA hydratase / 3-hydroxybutyryl-CoA epimerase: NWE53_25885.
* Acetoacetyl-CoA <=> (R)-3-Hydroxybutanoyl-CoA. (R)-3-Hydroxybutanoyl-CoA + NADP+ <=> Acetoacetyl-CoA + NADPH + H+ (R01977, EC 1.1.1.36). Catalysed by acetoacetyl-CoA reductase: phbB (NWE53_14330).
* Crotonoyl-CoA => (2S)-Ethylmalonyl-CoA. (2S)-Ethylmalonyl-CoA + NADP+ <=> Crotonoyl-CoA + CO2 + NADPH + H+ (R09291, EC 1.3.1.85). Catalysed by crotonyl-CoA carboxylase/reductase: ccrA (NWE53_02165).
* (2S)-Ethylmalonyl-CoA <=> (2R)-Ethylmalonyl-CoA (R09979, EC 5.1.99.1). Catalysed by methylmalonyl-CoA/ethylmalonyl-CoA epimerase: mce.
* Pyruvate => Phosphoenolpyruvate. ATP + Pyruvate + Orthophosphate <=> AMP + Phosphoenolpyruvate + Diphosphate (R00206, EC 2.7.9.1). Catalysed by pyruvate, orthophosphate dikinase: ppdK (NWE53_26745).
* Hydrogen peroxide => Oxygen. 2 Hydrogen peroxide <=> Oxygen + 2 H2O (R00009, EC 1.11.1.6). Catalysed by catalase: katA (NWE53_25265), NWE53_29585.
* Glyoxylate + L-Glutamate => 2-Oxoglutarate + Glycine. Glycine + 2-Oxoglutarate <=> Glyoxylate + L-Glutamate (R00372, EC 2.6.1.44). Catalysed by alanine-glyoxylate transaminase / serine-glyoxylate transaminase / serine-pyruvate transaminase: NWE53_03355.
* Glyoxylate => Glycine. L-Alanine + Glyoxylate <=> Pyruvate + Glycine (R00369, EC 2.6.1.44). Catalysed by alanine-glyoxylate transaminase / serine-glyoxylate transaminase / serine-pyruvate transaminase: NWE53_03355.
* L-Serine + Glyoxylate <=> Hydroxypyruvate + Glycine (R00588, EC 2.6.1.45). Catalysed by alanine-glyoxylate transaminase / serine-glyoxylate transaminase / serine-pyruvate transaminase: NWE53_03355.
* 5,10-Methylenetetrahydrofolate => 5-Methyltetrahydrofolate. 5-Methyltetrahydrofolate + NAD+ <=> 5,10-Methylenetetrahydrofolate + NADH + H+ (R07168, EC 1.5.1.54). Catalysed by methylenetetrahydrofolate reductase (NADH): metF (NWE53_10225).
* 2-Dehydro-3-deoxy-6-phospho-D-gluconate <=> D-Glyceraldehyde 3-phosphate + Pyruvate (R05605, EC 4.1.2.14). Catalysed by 2-dehydro-3-deoxyphosphogluconate aldolase / (4S)-4-hydroxy-2-oxoglutarate aldolase: eda (NWE53_25790), eda (NWE53_28395).
* Citrate <=> Isocitrate (R01324, EC 4.2.1.3). Catalysed by aconitate hydratase A / 2-methylisocitrate dehydratase: acnA.
* (Z)-But-2-ene-1,2,3-tricarboxylate <=> (2S,3R)-3-Hydroxybutane-1,2,3-tricarboxylate. (2S,3R)-3-Hydroxybutane-1,2,3-tricarboxylate <=> (Z)-But-2-ene-1,2,3-tricarboxylate + H2O (R04425, EC 4.2.1.99). Catalysed by aconitate hydratase A / 2-methylisocitrate dehydratase: acnA.
* Pyruvate => Acetyl-CoA. Pyruvate + CoA + NAD+ <=> Acetyl-CoA + CO2 + NADH + H+ (R00209, EC 1.2.1.104). Catalysed by pyruvate dehydrogenase E1 component subunit alpha: pdhA (NWE53_05955); dihydrolipoyl dehydrogenase: lpdA; pyruvate dehydrogenase E2 component (dihydrolipoyllysine-residue acetyltransferase): NWE53_05965.
* (S)-3-Hydroxybutanoyl-CoA <=> Acetoacetyl-CoA. (S)-3-Hydroxybutanoyl-CoA + NADP+ <=> Acetoacetyl-CoA + NADPH + H+ (R01976, EC 1.1.1.157). Catalysed by 3-hydroxybutyryl-CoA dehydrogenase: NWE53_15095.
* 2-Oxoglutarate => Succinyl-CoA. 2-Oxoglutarate + CoA + NAD+ <=> Succinyl-CoA + CO2 + NADH + H+ (R08549, EC 1.2.1.105). Catalysed by dihydrolipoyl dehydrogenase: lpdA; 2-oxoglutarate dehydrogenase E2 component (dihydrolipoamide succinyltransferase): odhB.
* L-Serine => Ammonia + Pyruvate. L-Serine <=> Pyruvate + Ammonia (R00220, EC 4.3.1.19). Catalysed by threonine dehydratase: NWE53_02465, NWE53_22375.
* Formate => CO2. Formate + NAD+ <=> H+ + CO2 + NADH (R00519, EC 1.17.1.9). Catalysed by formate dehydrogenase major subunit: fdnG (NWE53_01740), fdhF (NWE53_22980).
* Formaldehyde => Formate. S-Formylglutathione + H2O <=> Formate + Glutathione (R00527, EC 3.1.2.12). Catalysed by S-formylglutathione hydrolase: fghA (NWE53_13455).
* Links beta-D-Glucose and D-Glucono-1,5-lactone. beta-D-Glucose + NAD+ <=> D-Glucono-1,5-lactone + NADH + H+ (R01520, EC 1.1.1.47). Catalysed by glucose 1-dehydrogenase: NWE53_28170.
* D-Glucono-1,5-lactone => D-Gluconic acid. D-Glucono-1,5-lactone + H2O <=> D-Gluconic acid (R01519, EC 3.1.1.17). Catalysed by gluconolactonase: NWE53_01215, NWE53_26975.
* Links beta-D-Glucose and D-Glucono-1,5-lactone. beta-D-Glucose + NADP+ <=> D-Glucono-1,5-lactone + NADPH + H+ (R01521, EC 1.1.1.47). Catalysed by glucose 1-dehydrogenase: NWE53_28170.

This pathway is Carbon metabolism - Allobosea sp. NBC_00550.
KEGG pathway bow01200
Class: Pathway map

## Modules complete in this genome
* Serine biosynthesis, glycerate-3P => serine (M00020)
* Cysteine biosynthesis, serine => cysteine (M00021)
* Citrate cycle, first carbon oxidation, oxaloacetate => 2-oxoglutarate (M00010)
* Citrate cycle, second carbon oxidation, 2-oxoglutarate => oxaloacetate (M00011)
* Glyoxylate cycle (M00012)
* Glycolysis, core module involving three-carbon compounds (M00002)
* Pentose phosphate pathway, oxidative phase, glucose-6P => ribulose-5P (M00006)
* Pentose phosphate pathway, non-oxidative phase, fructose-6P => ribose-5P (M00007)
* CAM (Crassulacean acid metabolism), dark (M00168)
* CAM (Crassulacean acid metabolism), light (M00169)
